Path2Models BMID000000140931: Inositol phosphate metabolism
Organism: Elusimicrobium minutum (strain Pei191)
1 reaction and 2 genes.
The model assigns no subsystems; reactions are grouped by the KEGG pathway of their KEGG reaction, so a group may be only a fragment of its pathway. Arrows are two-way because the pipeline did not curate directions.

1. D-glyceraldehyde-3-phosphate aldose-ketose-isomerase, EC 5.3.1.1
   glycerone phosphate <=> D-glyceraldehyde 3-phosphate  (intracellular)
   Genes: Emin_0151 or MetaCyc_GHM0_157_MONOMER
   KEGG R01015